One subsystem of 1965664.0 (lanl/friendlyNets), a genome-scale metabolic model of Flavonifractor sp. An9: 14 reactions and 12 genes.
The model file names no subsystems; reactions are grouped by the subsystem or pathway that their identifiers have in BiGG, VMH, KEGG or MetaCyc, so a group may be only a fragment of its pathway.

1. N-Succinyl-LL-2,6-diaminoheptanedioate amidohydrolase, EC 3.5.1.18
   N-Succinyl-L-2,6-diaminopimelate + H2O ⇌ Succinate + LL-2,6-Diaminopimelate  (cytosol)
   Genes: WP_087399307.1

2. LL-2,6-Diaminoheptanedioate 2-epimerase, EC 5.1.1.7
   LL-2,6-Diaminopimelate ⇌ meso-2,6-Diaminopimelate  (cytosol)
   Genes: WP_087398475.1

3. UDP-N-acetylmuramoyl-L-alanyl-D-glutamate:(L)-meso-2,6-diaminoheptanedioate gamma-ligase (ADP-forming), EC 6.3.2.13
   UDP-N-acetylmuramoyl-L-alanyl-D-glutamate + ATP + meso-2,6-Diaminopimelate → UDP-N-acetylmuramoyl-L-alanyl-D-gamma-glutamyl-meso-2-6-diaminopimelate + ADP + Phosphate + H+  (cytosol)
   Genes: WP_087398557.1 or WP_087400354.1

4. UDP-N-acetylmuramoyl-L-alanyl-D-glutamyl-meso-2,6-diaminoheptanedioate:D-alanyl-D-alanine ligase(ADP-forming), EC 6.3.2.10, 6.3.2.15
   ATP + Ala-Ala + UDP-N-acetylmuramoyl-L-alanyl-D-gamma-glutamyl-meso-2-6-diaminopimelate → ADP + Phosphate + H+ + UDP-N-acetylmuramoyl-L-alanyl-D-glutamyl-6-carboxy-L-lysyl-D-alanyl- D-alanine  (cytosol)
   Genes: WP_087398591.1

5. meso-2,6-diaminoheptanedioate carboxy-lyase (L-lysine-forming), EC 4.1.1.20
   H+ + meso-2,6-Diaminopimelate → CO2 + L-Lysine  (cytosol)
   Genes: WP_087398479.1

6. N6-Acetyl-LL-2,6-diaminoheptanedioate amidohydrolase, EC 3.5.1.47
   N-acetyl-LL-2,6-diaminopimelate + H2O ⇌ Acetate + LL-2,6-Diaminopimelate  (cytosol)
   Genes: WP_087399193.1 or WP_087398999.1

7. LL-2,6-diaminoheptanedioate:2-oxoglutarate aminotransferase, EC 2.6.1.83
   2-Oxoglutarate + LL-2,6-Diaminopimelate → tetrahydrodipicolinate + H2O + L-Glutamate + H+  (cytosol)
   Genes: WP_087398476.1

8. Acetyl-L,L-diaminopimelate aminotransferase, EC 2.6.1.-
   L-2-Acetamido-6-oxopimelate + L-Glutamate → 2-Oxoglutarate + N-acetyl-LL-2,6-diaminopimelate  (cytosol)

9. 2,3,4,5-Tetrahydrodipicolinate:NADP+ oxidoreductase, EC 1.3.1.26
   NADP + tetrahydrodipicolinate ⇌ NADPH + H+ + Dihydrodipicolinate  (cytosol)
   Genes: WP_087398715.1

10. 2,3,4,5-tetrahydrodipicolinate:NADP+ 4-oxidoreductase
   H2O + NADP + tetrahydrodipicolinate ⇌ NADPH + H+ + (2S,4S)-4-Hydroxy-2,3,4,5-tetrahydrodipicolinate  (cytosol)
   Genes: WP_087398715.1

11. L-aspartate-4-semialdehyde hydro-lyase [adding pyruvate and cyclizing; (2S,4S)-4-hydroxy-2,3,4,5-tetrahydrodipicolinate-forming], EC 4.3.3.7
   Pyruvate + L-Aspartate4-semialdehyde ⇌ (2S,4S)-4-Hydroxy-2,3,4,5-tetrahydrodipicolinate + H2O + H+  (cytosol)
   Genes: WP_087400474.1 or WP_087188057.1

12. 2,3,4,5-tetrahydrodipicolinate:NAD+ 4-oxidoreductase, EC 1.17.1.8
   H2O + NAD + tetrahydrodipicolinate ⇌ NADH + H+ + (2S,4S)-4-Hydroxy-2,3,4,5-tetrahydrodipicolinate  (cytosol)
   Genes: WP_087398715.1

13. Acetyl-CoA:L-2,3,4,5-tetrahydrodipicolinate N2-acetyltransferase, EC 2.3.1.89
   H2O + Acetyl-CoA + tetrahydrodipicolinate → CoA + L-2-Acetamido-6-oxopimelate  (cytosol)

14. rxn03012, EC 3.5.99.-
   L-2-Amino-6-oxopimelate → H2O + H+ + tetrahydrodipicolinate  (cytosol)

Genes: WP_087398475.1, WP_087399193.1, WP_087398999.1, WP_087398557.1, WP_087400354.1, WP_087398479.1, WP_087398476.1, WP_087398591.1, WP_087398715.1, WP_087399307.1, WP_087400474.1, WP_087188057.1

Subsystem: Lysine biosynthesis